output (mishakula-group/BioEMMA_article): 4,5-dichlorocatechol degradation
Organism: an organism or community that the file does not name
13 reactions and 9 genes.

1. 4-Carboxymethylenebut-2-en-4-olide lactonohydrolase (rxn02747_c0), EC 3.1.1.45
   H2O + 4-Carboxymethylenebut-2-en-4-olide => H+ + Maleylacetate  (cytosol)
   Genes: BJKHBEAE_03105

2. 3-oxoadipate:NAD+ oxidoreductase (rxn02141_c0), EC 1.3.1.32
   H+ + NADH + Maleylacetate => NAD + 3-Oxoadipate  (cytosol)
   Genes: BJKHBEAE_00715 or BJKHBEAE_02900 or BJKHBEAE_02964 or BJKHBEAE_03328 or BJKHBEAE_03393 or BJKHBEAE_03969 or BJKHBEAE_04001 or BJKHBEAE_04169

3. 3-oxoadipate:NADP+ oxidoreductase (rxn02142_c0), EC 1.3.1.32
   H+ + NADPH + Maleylacetate => NADP + 3-Oxoadipate  (cytosol)
   Genes: BJKHBEAE_00715 or BJKHBEAE_02900 or BJKHBEAE_02964 or BJKHBEAE_03328 or BJKHBEAE_03393 or BJKHBEAE_03969 or BJKHBEAE_04001 or BJKHBEAE_04169

4. 5-fluoromuconolactone lactonohydrolase (rxn07908_c0), EC 3.1.1.45
   H2O + 5-Fluoromuconolactone <=> 2 H+ + Maleylacetate + F-  (cytosol)
   Genes: BJKHBEAE_03105

5. 4-fluoromuconolactone lactonohydrolase (rxn07909_c0), EC 3.1.1.45
   H2O + 4-Fluoromuconolactone <=> 2 H+ + Maleylacetate + F-  (cytosol)
   Genes: BJKHBEAE_03105

6. Protoanemonin lactonohydrolase (rxn03800_c0), EC 3.1.1.45
   H2O + Protoanemonin => H+ + cis-Acetylacrylate  (cytosol)
   Genes: BJKHBEAE_03105

7. rxn03801 (rxn03801_c0), EC 3.1.1.45
   H2O + cis-2-Chlorodienelactone => H+ + 2-Chloromaleylacetate  (cytosol)
   Genes: BJKHBEAE_03105

8. 4-carboxymethylenebut-2-en-4-olide lactonohydrolase (rxn04650_c0), EC 3.1.1.45
   H2O + 2,5-Dichloro-carboxymethylenebut-2-en-4-olide => H+ + 2,5-Dichloro-4-oxohex-2-enedioate  (cytosol)
   Genes: BJKHBEAE_03105

9. 4-carboxymethylenebut-2-en-4-olide lactonohydrolase (rxn04653_c0), EC 3.1.1.45
   H2O + trans-4-Carboxymethylenebut-2-en-4-olide => H+ + Maleylacetate  (cytosol)
   Genes: BJKHBEAE_03105

10. 2,3,5-trichlorodienelactone lactonohydrolase (rxn15998_c0), EC 3.1.1.45
   H2O + 2,3,5-Trichlorodienelactone => H+ + 2,3,5-Trichloromaleylacetate  (cytosol)
   Genes: BJKHBEAE_03105

11. dienelactone hydrolase (rxn16082_c0), EC 3.1.1.45
   H2O + 3-Chloro-2-methyldienelactone => H+ + 3-Chloro-2-methylmaleylacetate  (cytosol)
   Genes: BJKHBEAE_03105

12. dienelactone hydrolase (rxn16084_c0), EC 3.1.1.45
   H2O + 2-Chloro-5-methyl-cis-dienelactone => H+ + 2-Chloro-5-methylmaleylacetate  (cytosol)
   Genes: BJKHBEAE_03105

13. maleylacetate reductase (rxn16086_c0), EC 1.3.1.32
   H+ + NADH + 5-Methylmaleylacetate => NAD + 2-Methyl-3-oxoadipate  (cytosol)
   Genes: BJKHBEAE_00715 or BJKHBEAE_02900 or BJKHBEAE_02964 or BJKHBEAE_03328 or BJKHBEAE_03393 or BJKHBEAE_03969 or BJKHBEAE_04001 or BJKHBEAE_04169